Folate biosynthesis in Methanothermococcus okinawensis (strain DSM 14208 / JCM 11175 / IH1)
Subsystem of Path2Models BMID000000141815, a genome-scale metabolic model of Methanothermococcus okinawensis (strain DSM 14208 / JCM 11175 / IH1). It holds 7 reactions and 8 genes.
The model assigns no subsystems; reactions are grouped by the KEGG pathway of their KEGG reaction, so a group may be only a fragment of its pathway. Arrows are two-way because the pipeline did not curate directions.

reaction | equation | compartment | EC | gene rule | PMID
MNXR61132_i: GTP 8,9-lyase (cyclic pyranopterin monophosphate-forming) | H2O + GTP ⇌ diphosphate(3-) + cyclic pyranopterin monophosphate hydrate | intracellular | 4.1.99.18 | moaC or moaA | -
MNXR61133_i: R09395 | cyclic pyranopterin monophosphate hydrate + 2 a sulfur acceptor ⇌ Molybdopterin | intracellular | - | METOK_RS06990 | -
MNXR19155_i: 7-carboxy-7-carbaguanine:ammonia ligase (ADP-forming) | H(+) + H2O + 7-cyano-7-deazaguanine + ADP + phosphate ⇌ NH4(+) + ATP + 7-carboxy-7-deazaguanine | intracellular | 6.3.4.20 | queC | -
MNXR467_i: 4-amino-4-deoxychorismate pyruvate-lyase | H(+) + pyruvate + 4-aminobenzoate ⇌ 4-amino-4-deoxychorismate(1-) | intracellular | 4.1.3.38 | MetaCyc_GHB9_876_MONOMER | -
MNXR30623_i: chorismate:L-glutamine aminotransferase | chorismate(2-) + L-glutamine zwitterion ⇌ 4-amino-4-deoxychorismate(1-) + L-glutamate | intracellular | 2.6.1.85 | MetaCyc_GHB9_1602_MONOMER | -
MNXR4511_i: 2-amino-4-hydroxy-6-(erythro-1,2,3-trihydroxypropyl) dihydropteridine triphosphate lyase | H(+) + triphosphate(4-) + 6-pyruvoyl-5,6,7,8-tetrahydropterin ⇌ H(+) + 7,8-dihydroneopterin 3'-triphosphate(4-) | intracellular | 4.2.3.12 | METOK_RS04470 or MetaCyc_GHB9_907_MONOMER | -
MNXR19140_i: 7,8-dihydroneopterin 3'-triphosphate acetaldehyde-lyase (6-carboxy-5,6,7,8-tetrahydropterin and triphosphate-forming) | H(+) + H2O + 7,8-dihydroneopterin 3'-triphosphate(4-) ⇌ 2 H(+) + 6-carboxy-5,6,7,8-tetrahydropterin + triphosphate(4-) + acetaldehyde | intracellular | 4.1.2.50 | METOK_RS04470 | -